Cardiolipin Biosynthesis CL(22:5(7Z,10Z,13Z,16Z,19Z)/20:4(5Z,8Z,11Z,14Z)/18:1(9Z)/18:4(6Z,9Z,12Z,15Z)) (SMP0336973)

Organism: Mus musculus
Category: Metabolite Pathway / Metabolic

Summary:
Cardiolipin (CL) is an important component of the inner mitochondrial membrane where it constitutes about 20% of the total lipid composition. It is essential for the optimal function of numerous enzymes that are involved in mitochondrial energy metabolism (Wikipedia). Cardiolipin biosynthesis occurs mainly in the mitochondria, but there also exists an alternative synthesis route for CDP-diacylglycerol that takes place in the endoplasmic reticulum. This second route may supplement this pathway. All membrane-localized enzymes are coloured dark green in the image. First, dihydroxyacetone phosphate (or glycerone phosphate) from glycolysis is used by the cytosolic enzyme glycerol-3-phosphate dehydrogenase [NAD(+)] to synthesize sn-glycerol 3-phosphate. Second, the mitochondrial outer membrane enzyme glycerol-3-phosphate acyltransferase esterifies an acyl-group to the sn-1 position of sn-glycerol 3-phosphate to form 1-acyl-sn-glycerol 3-phosphate (lysophosphatidic acid or LPA). Third, the enzyme 1-acyl-sn-glycerol-3-phosphate acyltransferase converts LPA into phosphatidic acid (PA or 1,2-diacyl-sn-glycerol 3-phosphate) by esterifying an acyl-group to the sn-2 position of the glycerol backbone. PA is then transferred to the inner mitochondrial membrane to continue cardiolipin synthesis. Fourth, magnesium-dependent phosphatidate cytidylyltransferase catalyzes the conversion of PA into CDP-diacylglycerol. Fifth, CDP-diacylglycerol--glycerol-3-phosphate 3-phosphatidyltransferase synthesizes phosphatidylglycerophosphate (PGP). Sixth, phosphatidylglycerophosphatase and protein-tyrosine phosphatase dephosphorylates PGP to form phosphatidylglycerol (PG). Last, cardiolipin synthase catalyzes the synthesis of cardiolipin by transferring a phosphatidyl group from a second CDP-diacylglycerol to PG. It requires a divalent metal cation cofactor.

References:
PMID 3027100, PMID 3755721, PMID 3015943, PMID 1721057, PMID 16682971, PMID 16141072